# Glycerolipid metabolism - Alteromonas mediterranea DE1
KEGG pathway amaa00561
Organism: Alteromonas mediterranea DE1 (Prokaryotes > Bacteria > other Gammaproteobacteria > Alteromonas)
Derived from the reference map by orthology, which does not show that the pathway is active here.
Class: Metabolism > Lipid metabolism

[Acylglycerol degradation (module M00098, partly present)]
Step 1: Triacylglycerol => 1,2-Diacyl-sn-glycerol. Triacylglycerol + H2O <=> 1,2-Diacyl-sn-glycerol + Fatty acid (R02250, EC 3.1.1.3). Catalysed by triacylglycerol lipase: amad1_18730; TAG lipase / steryl ester hydrolase / phospholipase A2 / LPA acyltransferase: amad1_12895.
Step 2: 1,2-Diacyl-sn-glycerol => 1-Acylglycerol. 1,2-Diacyl-sn-glycerol + H2O <=> 1-Acylglycerol + Fatty acid (R02687, EC 3.1.1.3). Catalysed by triacylglycerol lipase: amad1_18730; TAG lipase / steryl ester hydrolase / phospholipase A2 / LPA acyltransferase: amad1_12895.
Step 3: 1-Acylglycerol => Glycerol. Reaction R01351. No gene is listed for this step.

[Further reactions]
- sn-Glycerol 3-phosphate => 1-Acyl-sn-glycerol 3-phosphate. sn-Glycerol 3-phosphate + Acyl-CoA <=> 1-Acyl-sn-glycerol 3-phosphate + CoA (R00851, EC 2.3.1.15). Catalysed by glycerol-3-phosphate O-acyltransferase: amad1_19950.
- 1-Acyl-sn-glycerol 3-phosphate => Phosphatidate. Phosphatidate + CoA <=> 1-Acyl-sn-glycerol 3-phosphate + Acyl-CoA (R02241, EC 2.3.1.51). Catalysed by 1-acyl-sn-glycerol-3-phosphate acyltransferase: amad1_15940; TAG lipase / steryl ester hydrolase / phospholipase A2 / LPA acyltransferase: amad1_12895.
- 1,2-Diacyl-sn-glycerol => Triacylglycerol. Triacylglycerol + CoA <=> 1,2-Diacyl-sn-glycerol + Acyl-CoA (R02251, EC 2.3.1.20). Catalysed by wax synthase / diacylglycerol O-acyltransferase: amad1_12880.
- Glycerol => sn-Glycerol 3-phosphate. ATP + Glycerol <=> ADP + sn-Glycerol 3-phosphate (R00847, EC 2.7.1.30). Catalysed by glycerol kinase: amad1_01170.
- Acyl phosphate + sn-Glycerol 3-phosphate => 1-Acyl-sn-glycerol 3-phosphate. Acyl phosphate + sn-Glycerol 3-phosphate <=> 1-Acyl-sn-glycerol 3-phosphate + Orthophosphate (R12241, EC 2.3.1.275). Catalysed by acyl phosphate:glycerol-3-phosphate acyltransferase: amad1_03500.
- 1,2-Diacyl-sn-glycerol => Phosphatidate. ATP + 1,2-Diacyl-sn-glycerol <=> ADP + Phosphatidate (R02240, EC 2.7.1.107). Catalysed by diacylglycerol kinase (ATP): amad1_01665, amad1_10830; diacylglycerol kinase (ATP): amad1_09875.
- D-Glyceraldehyde <=> D-Glycerate. D-Glyceraldehyde + NAD+ + H2O <=> D-Glycerate + NADH + H+ (R01752, EC 1.2.1.3). Catalysed by aldehyde dehydrogenase (NAD+): amad1_02675.
- D-Glycerate => 3-Phospho-D-glycerate. ATP + D-Glycerate <=> ADP + 3-Phospho-D-glycerate (R01514, EC 2.7.1.31). Catalysed by D-glycerate 3-kinase: amad1_11295.
- D-Glycerate => 2-Phospho-D-glycerate. D-Glycerate + ATP <=> 2-Phospho-D-glycerate + ADP (R08572, EC 2.7.1.165). Catalysed by glycerate 2-kinase: amad1_15660.
- Acyl-[acyl-carrier protein] => Acyl phosphate. Acyl-[acyl-carrier protein] + Orthophosphate <=> Acyl phosphate + Acyl-carrier protein (R12240, EC 2.3.1.274). Catalysed by phosphate acyltransferase: amad1_09085.
